Fatty acid biosynthesis in an organism or community that the file does not name
Subsystem of KEGGMatrix (TheMEMOLab/SalmonMicrobialGenomeAtlas_SMGA), a genome-scale metabolic model of an organism or community that the file does not name. It holds 54 reactions.
The model file names no subsystems; reactions are grouped by the subsystem or pathway that their identifiers have in BiGG, VMH, KEGG or MetaCyc, so a group may be only a fragment of its pathway.

1. Acetyl-CoA:carbon-dioxide ligase (ADP-forming) (R00742)
   ATP C10H12N5O13P3 + Acetyl-CoA + hco3 ⇌ Phosphate + ADP C10H12N5O10P2 + Malonyl CoA C24H33N7O19P3S  (cytosol)

2. malonyl-ACP:[acyl-carrier-protein] transferase (R01626)
   Malonyl CoA C24H33N7O19P3S + ACP ⇌ CoA + Malonyl-[acyl-carrier protein]  (cytosol)

3. Acyl-[acyl-carrier-protein]:malonyl-[acyl-carrier-protein] (R04355)
   Acetyl-ACP + Malonyl-[acyl-carrier protein] ⇌ CO2 + ACP + Acetoacetyl-ACP  (cytosol)

4. acetyl-CoA:[acyl-carrier-protein] S-acetyltransferase (R01624)
   Acetyl-CoA + ACP ⇌ CoA + Acetyl-ACP  (cytosol)

5. Oleoyl-[acyl-carrier-protein] hydrolase (R01706)
   H2O + Palmitoyl-ACP (n-C16:0ACP) ⇌ hdca + ACP  (cytosol)

6. Oleoyl-[acyl-carrier-protein] hydrolase (R02814)
   H2O + Octadecenoyl-ACP ⇌ ACP + Octadecenoate (n-C18:1)  (cytosol)

7. Dodecanoyl-[acyl-carrier-protein] hydrolase (R04014)
   H2O + Dodecanoyl-ACP (n-C12:0ACP) ⇌ ACP + ddca  (cytosol)

8. dodecanoyl-[acyl-carrier-protein]:malonyl-[acyl-carrier-protein] (R04726)
   Malonyl-[acyl-carrier protein] + Dodecanoyl-ACP (n-C12:0ACP) ⇌ CO2 + ACP + 3-oxotetradecanoyl-acp  (cytosol)

9. butyryl-[acyl-carrier protein]:malonyl-[acyl-carrier-protein] (R04952)
   Malonyl-[acyl-carrier protein] + Butyryl-ACP ⇌ CO2 + ACP + 3-Oxohexanoyl-[acp]  (cytosol)

10. hexanoyl-[acyl-carrier protein]:malonyl-[acyl-carrier-protein] (R04957)
   Malonyl-[acyl-carrier protein] + Hexanoyl-ACP ⇌ CO2 + ACP + 3-oxooctanoyl-acp  (cytosol)

11. Octanoyl-[acyl-carrier protein]:malonyl-[acyl-carrier-protein] (R04960)
   Malonyl-[acyl-carrier protein] + Octanoyl-ACP (n-C8:0ACP) ⇌ CO2 + ACP + 3-oxodecanoyl-acp  (cytosol)

12. Decanoyl-[acyl-carrier protein]:malonyl-[acyl-carrier-protein] (R04963)
   Malonyl-[acyl-carrier protein] + Decanoyl-ACP (n-C10:0ACP) ⇌ CO2 + ACP + 3-oxododecanoyl-acp  (cytosol)

13. Tetradecanoyl-[acyl-carrier protein]:malonyl-[acyl-carrier-protein] (R04968)
   Malonyl-[acyl-carrier protein] + Myristoyl-ACP (n-C14:0ACP) ⇌ CO2 + ACP + 3-oxohexadecanoyl-acp  (cytosol)

14. 3oxoacyl-acp synthase (c18:0) (R07762)
   Malonyl-[acyl-carrier protein] + Palmitoyl-ACP (n-C16:0ACP) ⇌ CO2 + ACP + 3-Oxostearoyl-[acp]  (cytosol)

15. fatty-acyl-ACP hydrolase (R08157)
   H2O + Octanoyl-ACP (n-C8:0ACP) ⇌ ACP + octa  (cytosol)

16. fatty-acyl-ACP hydrolase (R08158)
   H2O + Decanoyl-ACP (n-C10:0ACP) ⇌ ACP + dca  (cytosol)

17. fatty-acyl-ACP hydrolase (R08159)
   H2O + Myristoyl-ACP (n-C14:0ACP) ⇌ ACP + Tetradecanoate (n-C14:0)  (cytosol)

18. rxn11699 (R08162)
   H2O + hexadecenoyl-[acyl-carrier protein] ⇌ ACP + Hexadecenoate (n-C16:1)  (cytosol)

19. fatty-acyl-ACP hydrolase (R08163)
   H2O + Stearoyl-[acyl-carrier protein] ⇌ ACP + Octadecanoate (n-C18:0)  (cytosol)

20. 3oxoacyl-acp reductase (c18:0) (R07763)
   H+ + NADPH + 3-Oxostearoyl-[acp] ⇌ NADP+ + 3-Hydroxystearoyl-[acp]  (cytosol)

21. 3hydroxyacyl-acp dehydratase (c18:0) (R07764)
   3-Hydroxystearoyl-[acp] ⇌ H2O + (2E)-Octadecenoyl-[acp]  (cytosol)

22. rxn07579 (R07765)
   H+ + NADH + (2E)-Octadecenoyl-[acp] ⇌ NAD+ + Stearoyl-[acyl-carrier protein]  (cytosol)

23. Acyl-[acyl-carrier-protein],hydrogen-donor:oxygen oxidoreductase (R03370)
   O2 + AH2 + Stearoyl-[acyl-carrier protein] ⇌ 2 H2O + A + Octadecenoyl-ACP  (cytosol)

24. rxn12017 (R08161)
   O2 + AH2 + Palmitoyl-ACP (n-C16:0ACP) ⇌ 2 H2O + A + hexadecenoyl-[acyl-carrier protein]  (cytosol)

25. (3R)-3-Hydroxypalmitoyl-[acyl-carrier-protein]:NADP+ oxidoreductase (R04543)
   NADP+ + R-3-hydroxypalmitoyl-acyl-carrierprotein- ⇌ H+ + NADPH + 3-oxohexadecanoyl-acp  (cytosol)

26. (3R)-3-Hydroxydodecanoyl-[acyl-carrier-protein]:NADP+ oxidoreductase (R04964)
   NADP+ + D-3-Hydroxydodecanoyl-[acp] ⇌ H+ + NADPH + 3-oxododecanoyl-acp  (cytosol)

27. (3R)-3-Hydroxydecanoyl-[acyl-carrier-protein]:NADP+ oxidoreductase (R04534)
   NADP+ + (R)-3-Hydroxydecanoyl-[acyl-carrier protein] ⇌ NADPH + 3-oxodecanoyl-acp  (cytosol)

28. (3R)-3-Hydroxyoctanoyl-[acyl-carrier-protein]:NADP+ oxidoreductase (R04536)
   NADP+ + (R)-3-Hydroxyoctanoyl-[acyl-carrier protein] ⇌ H+ + NADPH + 3-oxooctanoyl-acp  (cytosol)

29. (3R)-3-Hydroxyhexanoyl-[acyl-carrier-protein]:NADP+ oxidoreductase (R04953)
   NADP+ + D-3-Hydroxyhexanoyl-[acp] ⇌ H+ + NADPH + 3-Oxohexanoyl-[acp]  (cytosol)

30. (3R)-3-Hydroxytetradecanoyl-[acyl-carrier-protein]:NADP+ (R04566)
   NADP+ + (R)-3-Hydroxytetradecanoyl-[acyl-carrier protein] ⇌ H+ + NADPH + 3-oxotetradecanoyl-acp  (cytosol)

31. Palmitate:CoA ligase (AMP-forming) (R01280)
   ATP C10H12N5O13P3 + CoA + hdca ⇌ Diphosphate + AMP C10H12N5O7P + Palmitoyl-CoA (n-C16:0CoA)  (cytosol)

32. (3R)-3-Hydroxybutanoyl-[acyl-carrier protein]:NADP+ oxidoreductase (R04533)
   NADP+ + HC01321 ⇌ H+ + NADPH + Acetoacetyl-ACP  (cytosol)

33. (3R)-3-Hydroxybutanoyl-[acyl-carrier-protein] hydro-lyase (R04428)
   HC01321 ⇌ H2O + But-2-enoyl-[acyl-carrier protein]  (cytosol)

34. Butyryl-[acyl-carrier protein]:malonyl-CoA (R04429)
   NAD+ + Butyryl-ACP ⇌ H+ + NADH + But-2-enoyl-[acyl-carrier protein]  (cytosol)

35. Butyryl-[acyl-carrier protein]:malonyl-CoA (R04430)
   NADP+ + Butyryl-ACP ⇌ H+ + NADPH + But-2-enoyl-[acyl-carrier protein]  (cytosol)

36. (3R)-3-Hydroxybutanoyl-[acyl-carrier-protein] hydro-lyase (R04535)
   (R)-3-Hydroxydecanoyl-[acyl-carrier protein] ⇌ H2O + (2E)-Decenoyl-[acp]  (cytosol)

37. Decanoyl-[acyl-carrier protein]:malonyl-CoA (R04961)
   NAD+ + Decanoyl-ACP (n-C10:0ACP) ⇌ H+ + NADH + (2E)-Decenoyl-[acp]  (cytosol)

38. Decanoyl-[acyl-carrier protein]:malonyl-CoA (R04962)
   NADP+ + Decanoyl-ACP (n-C10:0ACP) ⇌ H+ + NADPH + (2E)-Decenoyl-[acp]  (cytosol)

39. decenoyl-[acyl-carrier-protein] delta2-trans-delta3-cis-isomerase (R07639)
   (2E)-Decenoyl-[acp] ⇌ cis-3-Decenoyl-[acyl-carrier protein]  (cytosol)

40. (3R)-3-Hydroxybutanoyl-[acyl-carrier-protein] hydro-lyase (R04537)
   (R)-3-Hydroxyoctanoyl-[acyl-carrier protein] ⇌ H2O + (2E)-Octenoyl-[acp]  (cytosol)

41. Octanoyl-[acyl-carrier protein]:malonyl-CoA (R04958)
   NAD+ + Octanoyl-ACP (n-C8:0ACP) ⇌ H+ + NADH + (2E)-Octenoyl-[acp]  (cytosol)

42. Octanoyl-[acyl-carrier protein]:malonyl-CoA (R04959)
   NADP+ + Octanoyl-ACP (n-C8:0ACP) ⇌ H+ + NADPH + (2E)-Octenoyl-[acp]  (cytosol)

43. (3R)-3-Hydroxypalmitoyl-[acyl-carrier-protein] hydro-lyase (R04544)
   R-3-hydroxypalmitoyl-acyl-carrierprotein- ⇌ H2O + (2E)-Hexadecenoyl-[acp]  (cytosol)

44. Hexadecanoyl-[acyl-carrier protein]:malonyl-CoA (R04969)
   NAD+ + Palmitoyl-ACP (n-C16:0ACP) ⇌ H+ + NADH + (2E)-Hexadecenoyl-[acp]  (cytosol)

45. Hexadecanoyl-[acyl-carrier protein:malonyl-CoA (R04970)
   NADP+ + Palmitoyl-ACP (n-C16:0ACP) ⇌ H+ + NADPH + (2E)-Hexadecenoyl-[acp]  (cytosol)

46. (3R)-3-Hydroxypalmitoyl-[acyl-carrier-protein] hydro-lyase (R04568)
   (R)-3-Hydroxytetradecanoyl-[acyl-carrier protein] ⇌ H2O + (2E)-Tetradecenoyl-[acp]  (cytosol)

47. Tetradecanoyl-[acyl-carrier protein]:malonyl-CoA (R04966)
   NAD+ + Myristoyl-ACP (n-C14:0ACP) ⇌ H+ + NADH + (2E)-Tetradecenoyl-[acp]  (cytosol)

48. Tetradecanoyl-[acyl-carrier protein]:malonyl-CoA (R04967)
   NADP+ + Myristoyl-ACP (n-C14:0ACP) ⇌ H+ + NADPH + (2E)-Tetradecenoyl-[acp]  (cytosol)

49. Dodecanoyl-[acyl-carrier protein]:malonyl-CoA (R04724)
   NAD+ + Dodecanoyl-ACP (n-C12:0ACP) ⇌ H+ + NADH + (2E)-Dodecenoyl-[acp]  (cytosol)

50. Dodecanoyl-[acyl-carrier protein]: malonyl-CoA (R04725)
   NADP+ + Dodecanoyl-ACP (n-C12:0ACP) ⇌ H+ + NADPH + (2E)-Dodecenoyl-[acp]  (cytosol)

51. (3R)-3-Hydroxybutanoyl-[acyl-carrier-protein] hydro-lyase (R04965)
   D-3-Hydroxydodecanoyl-[acp] ⇌ H2O + (2E)-Dodecenoyl-[acp]  (cytosol)

52. (3R)-3-Hydroxybutanoyl-[acyl-carrier-protein] hydro-lyase (R04954)
   D-3-Hydroxyhexanoyl-[acp] ⇌ H2O + (2E)-Hexenoyl-[acp]  (cytosol)

53. Hexanoyl-[acyl-carrier protein]:malonyl-CoA (R04955)
   NAD+ + Hexanoyl-ACP ⇌ H+ + NADH + (2E)-Hexenoyl-[acp]  (cytosol)

54. Hexanoyl-[acyl-carrier protein]:oxoacyl- and enoyl-reducing and (R04956)
   NADP+ + Hexanoyl-ACP ⇌ H+ + NADPH + (2E)-Hexenoyl-[acp]  (cytosol)